AGORA2 Salmonella enterica subsp enterica serovar Agona str 02 O 05: Zeatin biosynthesis
Organism: Salmonella enterica subsp enterica serovar Agona str 02 O 05
3 reactions and 3 genes.

1. 2-Isopentenyl-diphosphate:ATP delta2-isopentenyltransferase (2IPDPIPT)
   ATP + Dimethylallyl diphosphate + H+ <-> Isopentenyladenosine-5-triphosphate + Diphosphate  (cytosol)
   Genes: SA02_RS07700 or WP_000764711.1

2. O-Acetyl-L-serine acetate-lyase (adding N6-substituted adenine) (ASAL)
   O-Acetyl-L-serine + trans-Zeatin <-> Acetate + H+ + Lupinate  (cytosol)
   Genes: WP_001109234.1

3. 2-Isopentenyl-diphosphate:ADP delta2-isopentenyltransferase (IPDPIPT)
   ADP + Dimethylallyl diphosphate + H+ <-> Isopnetenyladenosine-5-diphosphate + Diphosphate  (cytosol)
   Genes: WP_000764711.1 or SA02_RS07700